iCN718 strain model 470.1405: Nucleotide sugars metabolism
Organism: Acinetobacter baumannii strain 470.1405
5 reactions and 2 genes.

- DTTP C10H13N2O14P3 + D-Glucose 1-phosphate + H+ -> DTDPglucose + Diphosphate in the cytosol. Glucose-1-phosphate thymidylyltransferase (EC 2.7.7.24), no gene assigned.
- DTDPglucose -> DTDP-4-dehydro-6-deoxy-D-glucose + H2O in the cytosol. DTDPglucose 4,6-dehydratase (EC 4.2.1.46), no gene assigned.
- DTDP-4-dehydro-6-deoxy-D-glucose -> DTDP-4-dehydro-6-deoxy-L-mannose in the cytosol. DTDP-4-dehydrorhamnose 3,5-epimerase (EC 5.1.3.13), no gene assigned.
- DTDP-4-dehydro-6-deoxy-L-mannose + H+ + NADPH -> DTDP-L-rhamnose + NADP+ in the cytosol. DTDP-4-dehydrorhamnose reductase (EC 1.1.1.133), no gene assigned.
- DTDPglucose <-> Dtdp-galactose in the cytosol. UDPglucose 4-epimerase, encoded by ABAYE1562 or ABAYE3804.

Genes: ABAYE1562, ABAYE3804